One subsystem of GCA_010669225.1 (dienerlab/2026_strain_course), a genome-scale metabolic model of an organism or community that the file does not name: 5 reactions and 3 genes.

- H2S + O-Acetyl-L-serine → Acetate + L-Cysteine in the cytosol. O3-acetyl-L-serine:hydrogen-sulfide 2-amino-2-carboxyethyltransferase (EC 2.5.1.47), encoded by CP048627_1_538. KEGG R00897; MetaNetX MNXR97007.
- O-Acetyl-L-serine + H2S2O3 ⇌ H+ + Acetate + S-sulfocysteine in the cytosol. O3-Acetyl-L-serine acetate-lyase (adding hydrogen sulfide) (EC 2.5.1.47), encoded by CP048627_1_538. KEGG R03132; MetaNetX MNXR95415.
- O-Acetyl-L-serine + Selenide ⇌ H+ + Acetate + L-Selenocysteine in the cytosol. cysteine synthase (Selenide) (EC 2.5.1.47), encoded by CP048627_1_538. KEGG R03601; MetaNetX MNXR95414.
- O-Acetyl-L-serine + Selenide → H+ + Acetate + Selenocysteine in the cytosol. O3-Acetyl-L-serine acetate-lyase (adding hydrogen sulfide) (EC 2.5.1.47), encoded by CP048627_1_538. KEGG R03601; MetaNetX MNXR95414.
- O-Acetyl-L-serine + H2S2O3 + trdrd → H+ + Acetate + L-Cysteine + Sulfite + trdox in the cytosol. O3-acetyl-L-serine:thiosulfate 2-amino-2-carboxyethyltransferase (reducing, L-cysteine-forming) (EC 2.5.1.49), encoded by CP048627_1_1685 or CP048627_1_537 or CP048627_1_538. KEGG R04859; MetaNetX MNXR95636.

Genes: CP048627_1_538, CP048627_1_1685, CP048627_1_537

Subsystem: L-cysteine biosynthesis I